A KEGG organism pathway
Organism: Bifidobacterium breve DSM 20213 = JCM 1192 (Prokaryotes > Bacteria > Actinomycetota > Bifidobacterium)
Genes are placed on KEGG's reference pathway by orthology. The organism may not use every step.

Reactions:
Riboflavin => FMN. ATP + Riboflavin <=> ADP + FMN (R00549, EC 2.7.1.26). Catalysed by riboflavin kinase / FMN adenylyltransferase: BBBR_1602.
FMN => FAD. ATP + FMN <=> Diphosphate + FAD (R00161, EC 2.7.7.2). Catalysed by riboflavin kinase / FMN adenylyltransferase: BBBR_1602.
FMN => Reduced FMN. Reduced FMN + NADP+ <=> FMN + NADPH + H+ (R05706, EC 1.5.1.38). Catalysed by FMN reductase (NADPH): BBBR_1857.
Dimethylallyl diphosphate => Dimethylallyl phosphate. Dimethylallyl diphosphate + H2O <=> Dimethylallyl phosphate + Orthophosphate (R12896, EC 3.6.1.-). Catalysed by ADP-ribose diphosphatase: BBBR_0710.
Prenol => Dimethylallyl phosphate. Prenol + ATP <=> Dimethylallyl phosphate + ADP (R12897, EC 2.7.1.-). Catalysed by hydroxyethylthiazole kinase: BBBR_1367.

Name of this pathway: Riboflavin metabolism - Bifidobacterium breve DSM 20213 = JCM 1192
KEGG pathway bbrd00740
Class: Metabolism > Metabolism of cofactors and vitamins
